Drug metabolism in Homo sapiens (part 1 of 4)
Subsystem of blankName (saracardoso/Metabolic_Models), a genome-scale metabolic model of Homo sapiens. It holds 572 reactions and 55 genes.

reaction | equation | compartment | EC | gene rule | PMID
uptake of 1-OH-midazolam-glucuronide into hepatocytes | 1'-OH-midazolam-glucuronide [extracellular] -> 1'-OH-midazolam-glucuronide [cytosol] | several | - | - | 17498391 Closed in the default model.
beta oxidation of 3-S-hydroxy-pravastatin-CoA to tatranor-CoA derivative in hepatocytes, mitochondria | 2 CoA + 2 FAD + 2 H2O + 2 NAD+ + 3'-S-hydroxy-pravastatin-CoA -> 2 acetyl-CoA + 2 FADH2 + 2 H+ + 2 NADH + O2 + 3'-S-hydroxy-pravastatin-tetranor-CoA | mitochondria | 1.3.99.-, 4.2.1.17, 1.1.1.211, 2.3.1.16 | ACADVL or HADHA or HADHB | 1680649
3HPVSTETCOAitm | 3'-S-hydroxy-pravastatin-tetranor-CoA [mitochondria] <-> 3'-S-hydroxy-pravastatin-tetranor-CoA [cytosol] | several | - | - | -
3HPVSTEThc | H2O + 3'-S-hydroxy-pravastatin-tetranor-CoA -> CoA + H+ + 3'-S-hydroxy-pravastatin-tetranor | cytosol | - | - | -
efflux of 3-S-hydroxy-pravastatin-tetranor into bile | ATP [cytosol] + H2O [cytosol] + 3'-S-hydroxy-pravastatin-tetranor [cytosol] -> ADP [cytosol] + H+ [cytosol] + Pi [cytosol] + 3'-S-hydroxy-pravastatin-tetranor [extracellular] | several | - | ABCC2 or ABCB11 or ABCG2 | 16714062, 17177112 Closed in the default model.
exit of 3-S-hydroxy-pravastatin-tetranor into hepatic vein | 3'-S-hydroxy-pravastatin-tetranor [cytosol] <-> 3'-S-hydroxy-pravastatin-tetranor [extracellular] | several | - | - | 1680649, 11192473, 9804052, 16714062, 18563955
formation of 3-methoxy-acetaminophen in hepatocytes | SAM + 3-hydroxy-acetaminophen -> H+ + SAH + 3-methoxy-acetaminophen | cytosol | - | - | 6705983, 3936286, 12418493 Closed in the default model.
sulphation of 3-methoxy-acetaminophen in hepatocytes | PAPS + SAH + 3-methoxy-acetaminophen -> PAP + SAM + sulphate-conjugate-3-methoxy-acetaminophen | cytosol | - | - | 1026559, 11215692 Closed in the default model.
efflux of sulphate-conjugate-3-methoxy-acetaminophen into hepatic vein | ATP [cytosol] + H2O [cytosol] + sulphate-conjugate-3-methoxy-acetaminophen [cytosol] -> ADP [cytosol] + H+ [cytosol] + Pi [cytosol] + sulphate-conjugate-3-methoxy-acetaminophen [extracellular] | several | - | - | 1026559, 11215692 Closed in the default model.
3MEACMPitr | 3-methoxy-acetaminophen [cytosol] -> 3-methoxy-acetaminophen [endoplasmic reticulum] | several | - | - | - Closed in the default model.
glucuronidation of 3-methoxy-acetaminophen in hepatocytes | SAH + UDP-glucuronate + 3-methoxy-acetaminophen -> SAM + UDP + glucuronide-conjugate of 3-methoxy-acetaminophen | endoplasmic reticulum | 2.4.1.17 | UGT1A6 or UGT1A9 or UGT1A1 | 1026559, 11215692 Closed in the default model.
efflux of 3-OH-acetaminophen into hepatic vein | ATP [cytosol] + H2O [cytosol] + 3-hydroxy-acetaminophen [cytosol] -> ADP [cytosol] + H+ [cytosol] + Pi [cytosol] + 3-hydroxy-acetaminophen [extracellular] | several | - | - | 1026559, 11215692 Closed in the default model.
oxidation of 3-alpha-iso-pravastatin to 5,6-epoxy-3-alpha-iso-pravastatin in hepatocytes | H+ + NADPH + O2 + 3-alpha-iso-pravastatin -> H2O + NADP+ + 5,6-epoxy-3-alpha-iso-pravastatin | endoplasmic reticulum | 1.14.13.- | CYP3A4 | 9929499, 1680649, 9804052, 11192474 Closed in the default model.
56EPPVSitr | 5,6-epoxy-3-alpha-iso-pravastatin [endoplasmic reticulum] -> 5,6-epoxy-3-alpha-iso-pravastatin [cytosol] | several | - | - | - Closed in the default model.
efflux of 5,6-epoxy-3-alpha-iso-pravastatin into bile | ATP [cytosol] + H2O [cytosol] + 5,6-epoxy-3-alpha-iso-pravastatin [cytosol] -> ADP [cytosol] + H+ [cytosol] + Pi [cytosol] + 5,6-epoxy-3-alpha-iso-pravastatin [extracellular] | several | - | ABCC2 or ABCB11 or ABCG2 | 16714062, 17177112 Closed in the default model.
exit of 5,6-epoxy-3-alpha-iso-pravastatin into hepatic vein | 5,6-epoxy-3-alpha-iso-pravastatin [cytosol] -> 5,6-epoxy-3-alpha-iso-pravastatin [extracellular] | several | - | - | 1680649, 11192473, 9804052, 16714062, 18563955 Closed in the default model.
exit of 5-hydroxy-fluvastatin-glucuronide into hepatic vein for excretion in urine | 5-hydroxy-fluvastatin-glucuronide [cytosol] -> 5-hydroxy-fluvastatin-glucuronide [extracellular] | several | - | - | 8104114, 11368292 Closed in the default model.
conversion of 6-beta-carboxy simvastatin lactone to acid form | H2O + 6'-beta-carboxy-simvastatin-lactone form -> H+ + 6'-beta-carboxy-simvastatin-acid form | cytosol | 3.1.1.2 | PON3 | 1976071, 9321523 Closed in the default model.
efflux of 6-beta-carboxy-simvastatin-acid form into bile | ATP [cytosol] + H2O [cytosol] + 6'-beta-carboxy-simvastatin-acid form [cytosol] -> ADP [cytosol] + H+ [cytosol] + Pi [cytosol] + 6'-beta-carboxy-simvastatin-acid form [extracellular] | several | - | - | - Closed in the default model.
uptake of 6-beta-hydroxy-lovastatin by hepatocytes | 6'-beta-hydroxy-lovastatin lactone form [extracellular] <-> 6'-beta-hydroxy-lovastatin lactone form [cytosol] | several | - | - | 16714062, 19785645
conversion of lactone form of 6-beta-hydroxy-lovastatin to acid form | H2O + 6'-beta-hydroxy-lovastatin lactone form -> H+ + 6'-beta-hydroxy-lovastatin-acid form | cytosol | 3.1.1.2 | PON3 | 7905377 Closed in the default model.
acid catalyzed rearrangement of 6-beta-hydroxy-lovastatin-acid form | 6'-beta-hydroxy-lovastatin-acid form -> 3'-hydroxy-iso-delta-4',5'-hydroxy acid form of lovastatin | cytosol | - | - | 7905377
release of 3-hydroxy-iso-delta-4,5-hydroxy acid form of lovastatin into bile | ATP [cytosol] + H2O [cytosol] + 3'-hydroxy-iso-delta-4',5'-hydroxy acid form of lovastatin [cytosol] -> ADP [cytosol] + H+ [cytosol] + Pi [cytosol] + 3'-hydroxy-iso-delta-4',5'-hydroxy acid form of lovastatin [extracellular] | several | - | ABCB1 | -
6HLVSTACIDitr | 6'-beta-hydroxy-lovastatin-acid form [endoplasmic reticulum] <-> 6'-beta-hydroxy-lovastatin-acid form [cytosol] | several | - | - | -
6HLVSTitr | 6'-beta-hydroxy-lovastatin lactone form [endoplasmic reticulum] <-> 6'-beta-hydroxy-lovastatin lactone form [cytosol] | several | - | - | -
conversion of 6-beta-hydroxy-methyl simvastatin lactone to acid form | H2O + 6'-beta-hydroxy-methyl-simvastatin-lactone form -> H+ + 6'-beta-hydroxy-methyl-simvastatin-acid form | cytosol | 3.1.1.2 | PON3 | 1976071, 9321523 Closed in the default model.
efflux of 6-beta-hydroxy-methyl-simvastatin-acid into bile | ATP [cytosol] + H2O [cytosol] + 6'-beta-hydroxy-methyl-simvastatin-acid form [cytosol] -> ADP [cytosol] + H+ [cytosol] + Pi [cytosol] + 6'-beta-hydroxy-methyl-simvastatin-acid form [extracellular] | several | - | - | - Closed in the default model.
uptake of 6-exomethylene-lovastatin by hepatocytes | 6'-exomethylene-lovastatin lactone form [extracellular] <-> 6'-exomethylene-lovastatin lactone form [cytosol] | several | - | - | 16714062, 19785645
conversion of lactone form of 6-exomethylene-lovastatin to acid form | H2O + 6'-exomethylene-lovastatin lactone form -> H+ + 6'-exomethylene-lovastatin-acid form | cytosol | 3.1.1.2 | PON3 | 9929499, 15772423, 1929403 Closed in the default model.
release of 6-exomethylene-lovastatin-acid form into bile | ATP [cytosol] + H2O [cytosol] + 6'-exomethylene-lovastatin-acid form [cytosol] -> ADP [cytosol] + H+ [cytosol] + Pi [cytosol] + 6'-exomethylene-lovastatin-acid form [extracellular] | several | - | ABCB1 | -
6MELVACIDitr | 6'-exomethylene-lovastatin-acid form [endoplasmic reticulum] <-> 6'-exomethylene-lovastatin-acid form [cytosol] | several | - | - | -
6MELVSTitr | 6'-exomethylene-lovastatin lactone form [endoplasmic reticulum] <-> 6'-exomethylene-lovastatin lactone form [cytosol] | several | - | - | -
exit of 6-hydroxy-fluvastatin-glucuronide into hepatic vein for excretion in urine | 6-hydroxy-fluvastatin-glucuronide [cytosol] -> 6-hydroxy-fluvastatin-glucuronide [extracellular] | several | - | - | 8104114, 11368292 Closed in the default model.
efflux of 6-hydroxy-fluvastatin into bile for excretion into faeces | ATP [cytosol] + H2O [cytosol] + 6-hydroxy-fluvastatin [cytosol] -> ADP [cytosol] + H+ [cytosol] + Pi [cytosol] + 6-hydroxy-fluvastatin [extracellular] | several | - | - | - Closed in the default model.
oxidation of 3-alpha-iso-pravastatin to 7-hydroxy-3-alpha-iso-pravastatin in hepatocytes | H+ + NADPH + O2 + 3-alpha-iso-pravastatin -> H2O + NADP+ + 7-hydroxy-3-alpha-iso-pravastatin | endoplasmic reticulum | 1.14.13.- | CYP3A4 | 9929499, 1680649, 9804052, 11192474 Closed in the default model.
7HPVSitr | 7-hydroxy-3-alpha-iso-pravastatin [endoplasmic reticulum] -> 7-hydroxy-3-alpha-iso-pravastatin [cytosol] | several | - | - | - Closed in the default model.
efflux of 7-hydroxy-3-alpha-iso-pravastatin into bile | ATP [cytosol] + H2O [cytosol] + 7-hydroxy-3-alpha-iso-pravastatin [cytosol] -> ADP [cytosol] + H+ [cytosol] + Pi [cytosol] + 7-hydroxy-3-alpha-iso-pravastatin [extracellular] | several | - | ABCC2 or ABCB11 or ABCG2 | 16714062, 17177112 Closed in the default model.
exit of 7-hydroxy-3-alpha-iso-pravastatin into hepatic vein | 7-hydroxy-3-alpha-iso-pravastatin [cytosol] -> 7-hydroxy-3-alpha-iso-pravastatin [extracellular] | several | - | - | 1680649, 11192473, 9804052, 16714062, 18563955 Closed in the default model.
uptake of allopurinol by the enterocytes | H+ [extracellular] + allopurinol [extracellular] -> H+ [cytosol] + allopurinol [cytosol] | several | - | SLC28A3 | 17655371 Closed in the default model.
oxidation of allopurinol to oxypurinol in hepatocytes | H2O + O2 + allopurinol -> H2O2 + oxypurinol | cytosol | 1.17.3.2, 1.2.3.1 | AOX1 or XDH | 17655371
conjugation of oxypurinol to oxypurinol-1-riboside | oxypurinol + udp-ribose -> H+ + UDP + oxypurinol-1-riboside | cytosol | - | - | 17655371 Closed in the default model.
release of oxypurinol-1-riboside into hepatic vein | oxypurinol-1-riboside [cytosol] -> oxypurinol-1-riboside [extracellular] | several | - | - | 17655371 Closed in the default model.
conjugation of oxypurinol to oxypurinol-7-riboside | oxypurinol + udp-ribose -> H+ + UDP + oxypurinol-7-riboside | cytosol | - | - | 17655371 Closed in the default model.
release of oxypurinol-7-riboside into hepatic vein | oxypurinol-7-riboside [cytosol] -> oxypurinol-7-riboside [extracellular] | several | - | - | 17655371 Closed in the default model.
release of oxypurinol into portal blood | H+ [cytosol] + oxypurinol [cytosol] <-> H+ [extracellular] + oxypurinol [extracellular] | several | - | - | 17655371
uptake of oxypurinol by hepatocytes | oxypurinol [extracellular] -> oxypurinol [cytosol] | several | - | SLC22A7 | 17655371 Closed in the default model.
uptake of allopurinol by the hepatocytes | allopurinol [extracellular] <-> allopurinol [cytosol] | several | - | SLC22A7 | 17655371
uptake of allopurinol by the enterocytes | Na+ [extracellular] + allopurinol [extracellular] -> Na+ [cytosol] + allopurinol [cytosol] | several | - | SLC28A2 or SLC28A1 or SLC28A3 | 14625347, 17722647 Closed in the default model.
efflux of AM1Ac-cyclosporine into hepatic vein | AM1Ac (cyclosporine) [cytosol] -> AM1Ac (cyclosporine) [extracellular] | several | - | - | 1788988, 8361996, 8595701, 3276417 Closed in the default model.
efflux of AM1c-glucuronide into bile | ATP [cytosol] + H2O [cytosol] + AM1c-glucuronide (cyclosporine) [cytosol] -> ADP [cytosol] + H+ [cytosol] + Pi [cytosol] + AM1c-glucuronide (cyclosporine) [extracellular] | several | - | - | 8361996, 8595701, 3276417, 1788988 Closed in the default model.
release of S-carboxy ibuprofen glucuronide into hepatic vein | S-carboxy ibuprofen glucuronide [cytosol] -> S-carboxy ibuprofen glucuronide [extracellular] | several | - | - | 9515184 Closed in the default model.
de-lactonization of cerivastatin-M31 to cerivastatin-M23 in hepatocytes | H+ + H2O + SAH + cerivastatin-M31 -> SAM + cerivastatin-M23 | cytosol | - | - | 9172950, 11950779, 15801541 Closed in the default model.
efflux of cerivastatin-M23 into bile | ATP [cytosol] + H2O [cytosol] + cerivastatin-M23 [cytosol] -> ADP [cytosol] + H+ [cytosol] + Pi [cytosol] + cerivastatin-M23 [extracellular] | several | - | ABCG2 | -
exit of cerivastatin-M23 into hepatic vein | cerivastatin-M23 [cytosol] <-> cerivastatin-M23 [extracellular] | several | - | - | 10976657
exit of deoxy-fluvastatin-dinor into hepatic vein for excretion in urine | deoxy-fluvastatin-dinor [cytosol] -> deoxy-fluvastatin-dinor [extracellular] | several | - | - | 8104114, 11368292 Closed in the default model.
efflux of N-desisopropyl-fluvastatin into bile for excretion into faeces | ATP [cytosol] + H2O [cytosol] + N-desisopropyl-fluvastatin [cytosol] -> ADP [cytosol] + H+ [cytosol] + Pi [cytosol] + N-desisopropyl-fluvastatin [extracellular] | several | - | - | - Closed in the default model.
efflux of 31-O-Desmethyl,19-Hydroxy,37, 39-Epoxy-tacrolimus into bile | ATP [cytosol] + H2O [cytosol] + 31-O-Desmethyl,19-Hydroxy,37, 39-Epoxy-tacrolimus [cytosol] -> ADP [cytosol] + H+ [cytosol] + Pi [cytosol] + 31-O-Desmethyl,19-Hydroxy,37, 39-Epoxy-tacrolimus [extracellular] | several | - | - | 10348790, 17965516, 12190331, 7534100 Closed in the default model.
exit of 31-O-Desmethyl,19-Hydroxy,37, 39-Epoxy-tacrolimus into hepatic vein | 31-O-Desmethyl,19-Hydroxy,37, 39-Epoxy-tacrolimus [cytosol] -> 31-O-Desmethyl,19-Hydroxy,37, 39-Epoxy-tacrolimus [extracellular] | several | - | - | 10348790, 17965516, 12190331, 7534100 Closed in the default model.
exit of des-isopropyl-dihydro-fluvastatin-tetranor-glucuronide into hepatic vein for excretion in urine | des-isopropyl-dihydro-fluvastatin-tetranor-glucuronide [cytosol] -> des-isopropyl-dihydro-fluvastatin-tetranor-glucuronide [extracellular] | several | - | - | 8104114, 11368292 Closed in the default model.
exit of des-isopropyl-dihydro-fluvastatin-tetranor into hepatic vein for excretion in urine | des-isopropyl-dihydro-fluvastatin-tetranor [cytosol] -> des-isopropyl-dihydro-fluvastatin-tetranor [extracellular] | several | - | - | 8104114, 11368292 Closed in the default model.
efflux of glucuronide-conjugate of 3-methoxy-acetaminophen into hepatic vein | ATP [cytosol] + H2O [cytosol] + glucuronide-conjugate of 3-methoxy-acetaminophen [cytosol] -> ADP [cytosol] + H+ [cytosol] + Pi [cytosol] + glucuronide-conjugate of 3-methoxy-acetaminophen [extracellular] | several | - | - | 1026559, 11215692 Closed in the default model.
efflux of glucuronide-thiomethyl-acetaminophen conjugate into hepatic vein | ATP [cytosol] + H2O [cytosol] + glucuronide-thiomethyl-acetaminophen conjugate [cytosol] -> ADP [cytosol] + H+ [cytosol] + Pi [cytosol] + glucuronide-thiomethyl-acetaminophen conjugate [extracellular] | several | - | - | 1026559, 11215692 Closed in the default model.
uptake of ibuprofen-R into hepatocytes | urate [cytosol] + ibuprofen-R [extracellular] <-> urate [extracellular] + ibuprofen-R [cytosol] | several | - | - | 9918568, 21389119, 10462545, 18309312, 12883891
thioesterification of ibuprofen_R in hepatocytes | ATP + CoA + ibuprofen-R -> AMP + PPi + ibuprofen-CoA-R form | cytosol | 6.2.1.3 | ACSL1 | 10725307, 1859831, 8381432, 18988084
chiral conversion of R to S form of iburpofen in hepatocytes | ibuprofen-CoA-R form <-> ibuprofen-CoA-S form | cytosol | 5.1.99.4 | AMACR | 8381432, 19949916
hydrolysis of ibuprofen-CoA in hepatocytes | H2O + ibuprofen-CoA-S form -> CoA + H+ + ibuprofen-S | cytosol | 3.1.2.2, 3.1.2.27, 3.1.2.- | ACOT8 or ACOT2 or ACOT11 or ACOT4 | 9299485 Closed in the default model.
biliary excretion of ibuprofen from hepatocytes | ATP [cytosol] + H2O [cytosol] + ibuprofen-S [cytosol] -> ADP [cytosol] + H+ [cytosol] + Pi [cytosol] + ibuprofen-S [extracellular] | several | - | - | 20032540 Closed in the default model.
uptake of ibuprofen-S into hepatocytes | urate [cytosol] + ibuprofen-S [extracellular] -> urate [extracellular] + ibuprofen-S [cytosol] | several | - | - | 9918568, 21389119, 10462545, 18309312, 12883891 Closed in the default model.
IBUP_Sitr | ibuprofen-S [cytosol] -> ibuprofen-S [endoplasmic reticulum] | several | - | - | - Closed in the default model.
glucuronidation of ibuprofen in hepatocytes | UDP-glucuronate + ibuprofen-S -> UDP + ibuprofen acyl glucuronide | endoplasmic reticulum | 2.4.1.17 | UGT2B7 or UGT1A9 or UGT1A3 | 21862693, 11154740, 10836148, 20926620 Closed in the default model.
IBUPGLUCitr | ibuprofen acyl glucuronide [endoplasmic reticulum] -> ibuprofen acyl glucuronide [cytosol] | several | - | - | - Closed in the default model.
release of iboprofen acyl glucuronides into the portal blood | ATP [cytosol] + H2O [cytosol] + ibuprofen acyl glucuronide [cytosol] -> ADP [cytosol] + H+ [cytosol] + Pi [cytosol] + ibuprofen acyl glucuronide [extracellular] | several | - | - | 19889793 Closed in the default model.
uptake of ibuprofen acyl glucuronide into hepatocytes | ibuprofen acyl glucuronide [extracellular] -> ibuprofen acyl glucuronide [cytosol] | several | - | - | - Closed in the default model.
oxidation of S-ibuprofen to 1-hydroxy ibuprofen | H+ + NADPH + O2 + ibuprofen-S -> H2O + NADP+ + 1-hydroxy S-ibuprofen | endoplasmic reticulum | 1.14.13.- | CYP2C9 | 12296989 Closed in the default model.
glucuronidation of 1-hydroxy ibuprofen | UDP-glucuronate + 1-hydroxy S-ibuprofen -> UDP + 1-hydroxy S-ibuprofen-glucuronide | endoplasmic reticulum | 2.4.1.17 | UGT2B7 or UGT1A9 or UGT1A3 | 9515184 Closed in the default model.
1HIBUPGLUitr | 1-hydroxy S-ibuprofen-glucuronide [endoplasmic reticulum] -> 1-hydroxy S-ibuprofen-glucuronide [cytosol] | several | - | - | - Closed in the default model.
release of 1-hydroxy S-ibuprofen-glucuronide into hepatic vein | 1-hydroxy S-ibuprofen-glucuronide [cytosol] -> 1-hydroxy S-ibuprofen-glucuronide [extracellular] | several | - | - | 9515184 Closed in the default model.
1HIBUP_Sitr | 1-hydroxy S-ibuprofen [endoplasmic reticulum] -> 1-hydroxy S-ibuprofen [cytosol] | several | - | - | - Closed in the default model.
release of 1-hydroxy-ibuprofen into hepatic vein | 1-hydroxy S-ibuprofen [cytosol] -> 1-hydroxy S-ibuprofen [extracellular] | several | - | - | 9515184 Closed in the default model.
oxidation of S-ibuprofen to 2-hydroxy-ibuprofen in heaptocytes | H+ + NADPH + O2 + ibuprofen-S -> H2O + NADP+ + 2-hydroxy-S-ibuprofen | endoplasmic reticulum | 1.14.13.-, 1.14.14.1 | CYP2C9 or CYP2C8 or CYP3A4 or CYP2C19 | 9296349, 12296989, 18787056 Closed in the default model.
glucuronidation of S-2-hydroxy ibuprofen | UDP-glucuronate + 2-hydroxy-S-ibuprofen -> UDP + 2-hydroxy S-ibuprofen-glucuronide | endoplasmic reticulum | 2.4.1.17 | UGT2B7 or UGT1A9 or UGT1A3 | 9515184 Closed in the default model.
2HIBUPGLUC_Sitr | 2-hydroxy S-ibuprofen-glucuronide [endoplasmic reticulum] -> 2-hydroxy S-ibuprofen-glucuronide [cytosol] | several | - | - | - Closed in the default model.
release of 2-hydroxy S-ibuprofen-glucuronide into hepatic vein | 2-hydroxy S-ibuprofen-glucuronide [cytosol] -> 2-hydroxy S-ibuprofen-glucuronide [extracellular] | several | - | - | 9515184 Closed in the default model.
2HIBUP_Sitr | 2-hydroxy-S-ibuprofen [endoplasmic reticulum] -> 2-hydroxy-S-ibuprofen [cytosol] | several | - | - | - Closed in the default model.
release of S-2-hydroxy-ibuprofen into hepatic vein | 2-hydroxy-S-ibuprofen [cytosol] -> 2-hydroxy-S-ibuprofen [extracellular] | several | - | - | 9515184 Closed in the default model.
oxidation of S-ibuprofen to 3-hydroxy-ibuprofen in heaptocytes | H+ + NADPH + O2 + ibuprofen-S -> H2O + NADP+ + 3-hydroxy S-ibuprofen | endoplasmic reticulum | 1.14.13.-, 1.14.14.1 | CYP2C9 or CYP2C8 or CYP3A4 or CYP2C19 | 9296349, 18787056 Closed in the default model.
glucuronidation of S-3-hydroxy ibuprofen | UDP-glucuronate + 3-hydroxy S-ibuprofen -> UDP + 3-hydroxy S-ibuprofen-glucuronide | endoplasmic reticulum | 2.4.1.17 | UGT2B7 or UGT1A9 or UGT1A3 | 9515184 Closed in the default model.
3HIBUPGLUC_Sitr | 3-hydroxy S-ibuprofen-glucuronide [endoplasmic reticulum] -> 3-hydroxy S-ibuprofen-glucuronide [cytosol] | several | - | - | - Closed in the default model.
release of 3-hydroxy S-ibuprofen-glucuronide into hepatic vein | 3-hydroxy S-ibuprofen-glucuronide [cytosol] -> 3-hydroxy S-ibuprofen-glucuronide [extracellular] | several | - | - | 9515184 Closed in the default model.
3HIBUP_Sitr | 3-hydroxy S-ibuprofen [endoplasmic reticulum] -> 3-hydroxy S-ibuprofen [cytosol] | several | - | - | - Closed in the default model.
release of S-3-hydroxy-ibuprofen into hepatic vein | 3-hydroxy S-ibuprofen [cytosol] -> 3-hydroxy S-ibuprofen [extracellular] | several | - | - | 9515184 Closed in the default model.
oxidation of S-3-hydroxy ibuprofen to S-carboxy ibuprofen | O2 + 3-hydroxy S-ibuprofen -> H+ + H2O + S-carboxy ibuprofen | cytosol | 1.14.13.- | CYP2C9 | 9515184, 12296989, 9296349 Closed in the default model.
release of S-carboxy ibuprofen into hepatic vein | S-carboxy ibuprofen [cytosol] -> S-carboxy ibuprofen [extracellular] | several | - | - | 9515184 Closed in the default model.
CARIBUP_Sitr | S-carboxy ibuprofen [cytosol] -> S-carboxy ibuprofen [endoplasmic reticulum] | several | - | - | - Closed in the default model.
glucuronidation of S-carboxy ibuprofen | UDP-glucuronate + S-carboxy ibuprofen -> UDP + S-carboxy ibuprofen glucuronide | endoplasmic reticulum | 2.4.1.17 | UGT2B7 or UGT1A9 or UGT1A3 | 9515184 Closed in the default model.
passive diffusion of ibuprofen_S | ibuprofen-S [extracellular] -> ibuprofen-S [cytosol] | several | - | - | 20726987 Closed in the default model.
taurine conjugation of S-ibuprofen | taurine + ibuprofen-CoA-S form -> CoA + H+ + taurine conjugate of S-ibuprofen | cytosol | - | - | -
release of taurine conjugate of S-ibuprofen into hepatic vein | taurine conjugate of S-ibuprofen [cytosol] <-> taurine conjugate of S-ibuprofen [extracellular] | several | - | - | 9515184
IBUP_Ritr | ibuprofen-R [cytosol] -> ibuprofen-R [endoplasmic reticulum] | several | - | - | - Closed in the default model.
oxidation of R-ibuprofen to 2-hydroxy-ibuprofen in heaptocytes | H+ + NADPH + O2 + ibuprofen-R -> H2O + NADP+ + 2-hydroxy-R-ibuprofen | endoplasmic reticulum | 1.14.13.-, 1.14.14.1 | CYP2C9 or CYP2C8 or CYP3A4 or CYP2C19 | 9296349, 18787056 Closed in the default model.
2HIBUP_Ritr | 2-hydroxy-R-ibuprofen [endoplasmic reticulum] -> 2-hydroxy-R-ibuprofen [cytosol] | several | - | - | - Closed in the default model.
release of R-2-hydroxy-ibuprofen into hepatic vein | 2-hydroxy-R-ibuprofen [cytosol] -> 2-hydroxy-R-ibuprofen [extracellular] | several | - | - | 9515184 Closed in the default model.
oxidation of R-ibuprofen to 3-hydroxy-ibuprofen in heaptocytes | H+ + NADPH + O2 + ibuprofen-R -> H2O + NADP+ + 3-hydroxy R-ibuprofen | endoplasmic reticulum | 1.14.13.-, 1.14.14.1 | CYP2C9 or CYP2C8 or CYP3A4 or CYP2C19 | 9296349, 18787056 Closed in the default model.
3HIBUP_Ritr | 3-hydroxy R-ibuprofen [endoplasmic reticulum] -> 3-hydroxy R-ibuprofen [cytosol] | several | - | - | - Closed in the default model.
release of R-3-hydroxy-ibuprofen into hepatic vein | 3-hydroxy R-ibuprofen [cytosol] -> 3-hydroxy R-ibuprofen [extracellular] | several | - | - | 9515184 Closed in the default model.
oxidation of R-3-hydroxy ibuprofen to R-carboxy ibuprofen | O2 + 3-hydroxy R-ibuprofen -> H+ + H2O + R-carboxy ibuprofen | cytosol | 1.14.13.- | CYP2C9 | 9515184, 12296989, 9296349 Closed in the default model.
release of R-carboxy ibuprofen into hepatic vein | R-carboxy ibuprofen [cytosol] -> R-carboxy ibuprofen [extracellular] | several | - | - | 9515184 Closed in the default model.
passive diffusion of ibuprofen_R | ibuprofen-R [extracellular] -> ibuprofen-R [cytosol] | several | - | - | 20726987 Closed in the default model.
uptake of Losartan-E3174 into hepatocytes via diffusion | Losartan-E3174/ losartan-M6 [extracellular] -> Losartan-E3174/ losartan-M6 [cytosol] | several | - | - | 16029066 Closed in the default model.
efflux of Losartan-N1-glucuronide into hepatic vein | Losartan-N1-glucuronide [cytosol] -> Losartan-N1-glucuronide [extracellular] | several | - | - | 9918907, 16029066, 9518174, 1352222 Closed in the default model.
efflux of Losartan-M1 into hepatic vein | Losartan-M1 [cytosol] -> Losartan-M1 [extracellular] | several | - | - | 9918907, 16029066, 9518174, 1352222 Closed in the default model.
efflux of Losartan-M2 into hepatic vein | Losartan-M2 [cytosol] -> Losartan-M2 [extracellular] | several | - | - | 9918907, 16029066, 9518174, 1352222 Closed in the default model.
efflux of Losartan-M4 (glucuronide derivative) into hepatic vein | Losartan-M4 (glucuronide derivative) [cytosol] -> Losartan-M4 (glucuronide derivative) [extracellular] | several | - | - | 9918907, 16029066, 9518174, 1352222 Closed in the default model.
efflux of Losartan-M5 into hepatic vein | Losartan-M5 [cytosol] -> Losartan-M5 [extracellular] | several | - | - | 9918907, 16029066, 9518174, 1352222 Closed in the default model.
uptake of Losartan-N2-glucuronide / Losartan-M7 into hepatocytes via diffusion | Losartan-N2-glucuronide / Losartan-M7 [extracellular] -> Losartan-N2-glucuronide / Losartan-M7 [cytosol] | several | - | - | 16029066 Closed in the default model.
efflux of N-desmethyl-rosuvastatin into bile | ATP [cytosol] + H2O [cytosol] + N-desmethyl-rosuvastatin [cytosol] -> ADP [cytosol] + H+ [cytosol] + Pi [cytosol] + N-desmethyl-rosuvastatin [extracellular] | several | - | ABCG2 | -
oxidation of nifepine to nitropyridine metabolite in hepatocytes | NADP+ + nifedipine -> H+ + NADPH + Nitropyridine metabolite of nifedipine | cytosol | - | - | 3203042, 12814972, 3609112 Closed in the default model.
exit of nitropyridine metabolite of nifedipine into portal vein | Nitropyridine metabolite of nifedipine [cytosol] -> Nitropyridine metabolite of nifedipine [extracellular] | several | - | - | 3203042 Closed in the default model.
NFDNPYitr | Nitropyridine metabolite of nifedipine [cytosol] -> Nitropyridine metabolite of nifedipine [endoplasmic reticulum] | several | - | - | - Closed in the default model.
demethylation of nitropyridine metabolite of nifedipine in hepatocytes | SAH + Nitropyridine metabolite of nifedipine -> SAM + acid metabolite of nifedipine | endoplasmic reticulum | - | - | 3203042, 12814972, 3609112 Closed in the default model.
oxidation of acid metabolite of nifedipine in hepatocytes | H+ + NADPH + O2 + acid metabolite of nifedipine -> H2O + NADP+ + hydroxy metabolite of nifedipine | endoplasmic reticulum | 1.14.13.-, 1.14.14.1 | CYP3A5 or CYP3A4 | 3203042, 12814972, 3609112
NFDOHitr | hydroxy metabolite of nifedipine [endoplasmic reticulum] <-> hydroxy metabolite of nifedipine [cytosol] | several | - | - | -
lactonization of hydroxy metabolite of nifedipine in hepatocytes | H+ + hydroxy metabolite of nifedipine <-> H2O + lactone form of nifedipine | cytosol | - | - | 3203042, 12814972, 3609112
exit of lactone form of nifedipine into portal vein | lactone form of nifedipine [cytosol] <-> lactone form of nifedipine [extracellular] | several | - | - | 3203042
exit of hydroxy metabolite of nifedipine into portal vein | hydroxy metabolite of nifedipine [cytosol] -> hydroxy metabolite of nifedipine [extracellular] | several | - | - | 3203042 Closed in the default model.
NFDACitr | acid metabolite of nifedipine [endoplasmic reticulum] <-> acid metabolite of nifedipine [cytosol] | several | - | - | -
exit of acid metabolite of nifedipine into portal vein | acid metabolite of nifedipine [cytosol] <-> acid metabolite of nifedipine [extracellular] | several | - | - | 3203042
efflux of pitavastatin-M3 into bile | ATP [cytosol] + H2O [cytosol] + pitavastatin-M3 [cytosol] -> ADP [cytosol] + H+ [cytosol] + Pi [cytosol] + pitavastatin-M3 [extracellular] | several | - | ABCG2 | -
efflux of rosuvastatin-5S-lactone into bile | ATP [cytosol] + H2O [cytosol] + rosuvastatin-5S-lactone [cytosol] -> ADP [cytosol] + H+ [cytosol] + Pi [cytosol] + rosuvastatin-5S-lactone [extracellular] | several | - | ABCG2 | -
conversion of lactone to open acid form of rosuvastatin | 2 H2O + rosuvastatin-5S-lactone -> 2 H+ + rosuvastatin | cytosol | 3.1.1.81 | PON3 | 14693307, 11256847, 22108655, 11950779, 15801541 Closed in the default model.
efflux of rosuvastatin by BCRP from the enterocytes into lumen | ATP [cytosol] + H2O [cytosol] + rosuvastatin [cytosol] -> ADP [cytosol] + H+ [cytosol] + Pi [cytosol] + rosuvastatin [extracellular] | several | - | ABCG2 | -
exit of rosuvastatin into hepatic vein | rosuvastatin [cytosol] <-> rosuvastatin [extracellular] | several | - | - | 11256847, 14693307
uptake of rosuvastatin by enterocytes | HCO3- [cytosol] + rosuvastatin [extracellular] -> HCO3- [extracellular] + rosuvastatin [cytosol] | several | - | SLCO1A2 or SLCO2B1 | - Closed in the default model.
uptake of 2-hydroxy-atorvastatin-acid into hepatocytes | HCO3- [cytosol] + 2-hydroxy-atorvastatin-acid / ortho-hydroxy-atorvastatin acid [extracellular] <-> HCO3- [extracellular] + 2-hydroxy-atorvastatin-acid / ortho-hydroxy-atorvastatin acid [cytosol] | several | - | SLCO1B1 or SLCO2B1 | -
uptake of 4-hydroxy-atorvastatin-acid into hepatocytes | HCO3- [cytosol] + 4-hydroxy-atorvastatin-acid / para-hydroxy-atorvastatin acid [extracellular] <-> HCO3- [extracellular] + 4-hydroxy-atorvastatin-acid / para-hydroxy-atorvastatin acid [cytosol] | several | - | SLCO1B1 or SLCO2B1 | -
uptake of 4-hydroxy-atorvastatin-lactone into hepatocytes | HCO3- [cytosol] + 4-hydroxy-atorvastatin-lactone / para-hydroxy-atorvastatin lactone [extracellular] <-> HCO3- [extracellular] + 4-hydroxy-atorvastatin-lactone / para-hydroxy-atorvastatin lactone [cytosol] | several | - | SLCO1B1 or SLCO2B1 | -
conversion of 4-hydroxy-atorvastatin-lactone to its acid form in hepatocytes | H2O + 4-hydroxy-atorvastatin-lactone / para-hydroxy-atorvastatin lactone -> H+ + 4-hydroxy-atorvastatin-acid / para-hydroxy-atorvastatin acid | cytosol | 3.1.1.2 | PON3 | 11038166, 14531725, 11950779 Closed in the default model.
efflux of 4-hydroxy-atorvastatin-acid into bile | ATP [cytosol] + H2O [cytosol] + 4-hydroxy-atorvastatin-acid / para-hydroxy-atorvastatin acid [cytosol] -> ADP [cytosol] + H+ [cytosol] + Pi [cytosol] + 4-hydroxy-atorvastatin-acid / para-hydroxy-atorvastatin acid [extracellular] | several | - | ABCC2 or ABCB1 | 17470524, 16258024 Closed in the default model.
efflux of 4-hydroxy-atorvastatin-acid into portal blood | 4-hydroxy-atorvastatin-acid / para-hydroxy-atorvastatin acid [cytosol] -> 4-hydroxy-atorvastatin-acid / para-hydroxy-atorvastatin acid [extracellular] | several | - | - | 14531725, 9804052, 12036392, 18720283 Closed in the default model.
conversion of 4-hydroxy-atorvastatin-lactone to its acid form in hepatocytes | ATP + 4-hydroxy-atorvastatin-acid / para-hydroxy-atorvastatin acid -> AMP + PPi + 4-hydroxy-atorvastatin-lactone / para-hydroxy-atorvastatin lactone | cytosol | - | - | 11038166, 14531725, 11950779 Closed in the default model.
efflux of 4-hydroxy-atorvastatin-lactone into bile | ATP [cytosol] + H2O [cytosol] + 4-hydroxy-atorvastatin-lactone / para-hydroxy-atorvastatin lactone [cytosol] -> ADP [cytosol] + H+ [cytosol] + Pi [cytosol] + 4-hydroxy-atorvastatin-lactone / para-hydroxy-atorvastatin lactone [extracellular] | several | - | ABCC2 or ABCB1 | 17470524, 16258024 Closed in the default model.
efflux of 4-hydroxy-atorvastatin-lactone into portal blood | 4-hydroxy-atorvastatin-lactone / para-hydroxy-atorvastatin lactone [cytosol] -> 4-hydroxy-atorvastatin-lactone / para-hydroxy-atorvastatin lactone [extracellular] | several | - | - | 14531725, 9804052, 12036392, 18720283 Closed in the default model.